Cardiolipin Biosynthesis CL(10:0/13:0/19:0/23:0) (SMP0177119, PW178811)

Organism: Homo sapiens
Category: Metabolic

Summary:
Cardiolipin (CL) is an important component of the inner mitochondrial membrane where it constitutes about 20% of the total lipid composition. It is essential for the optimal function of numerous enzymes that are involved in mitochondrial energy metabolism (Wikipedia). Cardiolipin biosynthesis occurs mainly in the mitochondria, but there also exists an alternative synthesis route for CDP-diacylglycerol that takes place in the endoplasmic reticulum. This second route may supplement this pathway. All membrane-localized enzymes are coloured dark green in the image. First, dihydroxyacetone phosphate (or glycerone phosphate) from glycolysis is used by the cytosolic enzyme glycerol-3-phosphate dehydrogenase [NAD(+)] to synthesize sn-glycerol 3-phosphate. Second, the mitochondrial outer membrane enzyme glycerol-3-phosphate acyltransferase esterifies an acyl-group to the sn-1 position of sn-glycerol 3-phosphate to form 1-acyl-sn-glycerol 3-phosphate (lysophosphatidic acid or LPA). Third, the enzyme 1-acyl-sn-glycerol-3-phosphate acyltransferase converts LPA into phosphatidic acid (PA or 1,2-diacyl-sn-glycerol 3-phosphate) by esterifying an acyl-group to the sn-2 position of the glycerol backbone. PA is then transferred to the inner mitochondrial membrane to continue cardiolipin synthesis. Fourth, magnesium-dependent phosphatidate cytidylyltransferase catalyzes the conversion of PA into CDP-diacylglycerol. Fifth, CDP-diacylglycerol--glycerol-3-phosphate 3-phosphatidyltransferase synthesizes phosphatidylglycerophosphate (PGP). Sixth, phosphatidylglycerophosphatase and protein-tyrosine phosphatase dephosphorylates PGP to form phosphatidylglycerol (PG). Last, cardiolipin synthase catalyzes the synthesis of cardiolipin by transferring a phosphatidyl group from a second CDP-diacylglycerol to PG. It requires a divalent metal cation cofactor.

References:
PMID 16678169, PMID 21173190, PMID 22409430, PMID 18238778, PMID 24549054, PMID 7772607, PMID 14702039, PMID 17974005